Cardiolipin Biosynthesis CL(8:0/i-13:0/22:0/25:0) (SMP0378040)

Organism: Homo sapiens
Category: Metabolite Pathway / Metabolic

Summary:
Cardiolipin (CL) is an important component of the inner mitochondrial membrane where it constitutes about 20% of the total lipid composition. It is essential for the optimal function of numerous enzymes that are involved in mitochondrial energy metabolism (Wikipedia). Cardiolipin biosynthesis occurs mainly in the mitochondria, but there also exists an alternative synthesis route for CDP-diacylglycerol that takes place in the endoplasmic reticulum. This second route may supplement this pathway. All membrane-localized enzymes are coloured dark green in the image. First, dihydroxyacetone phosphate (or glycerone phosphate) from glycolysis is used by the cytosolic enzyme glycerol-3-phosphate dehydrogenase [NAD(+)] to synthesize sn-glycerol 3-phosphate. Second, the mitochondrial outer membrane enzyme glycerol-3-phosphate acyltransferase esterifies an acyl-group to the sn-1 position of sn-glycerol 3-phosphate to form 1-acyl-sn-glycerol 3-phosphate (lysophosphatidic acid or LPA). Third, the enzyme 1-acyl-sn-glycerol-3-phosphate acyltransferase converts LPA into phosphatidic acid (PA or 1,2-diacyl-sn-glycerol 3-phosphate) by esterifying an acyl-group to the sn-2 position of the glycerol backbone. PA is then transferred to the inner mitochondrial membrane to continue cardiolipin synthesis. Fourth, magnesium-dependent phosphatidate cytidylyltransferase catalyzes the conversion of PA into CDP-diacylglycerol. Fifth, CDP-diacylglycerol--glycerol-3-phosphate 3-phosphatidyltransferase synthesizes phosphatidylglycerophosphate (PGP). Sixth, phosphatidylglycerophosphatase and protein-tyrosine phosphatase dephosphorylates PGP to form phosphatidylglycerol (PG). Last, cardiolipin synthase catalyzes the synthesis of cardiolipin by transferring a phosphatidyl group from a second CDP-diacylglycerol to PG. It requires a divalent metal cation cofactor.

Proteins:
Glycerol-3-phosphate dehydrogenase [NAD(+)], cytoplasmic (GPD1, P21695); 1-Acyl-sn-glycerol-3-phosphate acyltransferase epsilon (AGPAT5, Q9NUQ2); Phosphatidate cytidylyltransferase 2 (CDS2, O95674); CDP-diacylglycerol--glycerol-3-phosphate 3-phosphatidyltransferase, mitochondrial (PGS1, Q32NB8); Phosphatidylglycerophosphatase and protein-tyrosine phosphatase 1 (PTPMT1, Q8WUK0); Cardiolipin synthase (CRLS1, Q9UJA2); Glycerol-3-phosphate acyltransferase

Genes in the diagram:
GPAM

Metabolites:
CDP-DG(22:0/25:0); Coenzyme A; Cytidine monophosphate; Cytidine triphosphate; Dihydroxyacetone phosphate; Glycerol 3-phosphate; Hydrogen Ion; Isotridecanoyl-CoA; LysoPA(8:0/0:0); NAD; NADH; Octanoyl-CoA; PA(8:0/i-13:0); PG(16:0/16:0); Phosphate; Pyrophosphate; Water

Reactions among these elements:
1. Dihydroxyacetone phosphate + NADH => Glycerol 3-phosphate + NAD; catalyst: Glycerol-3-phosphate dehydrogenase [NAD(+)], cytoplasmic (GPD1)
2. Octanoyl-CoA + Glycerol 3-phosphate => Coenzyme A + LysoPA(8:0/0:0); catalyst: Glycerol-3-phosphate acyltransferase (GPAM)
3. LysoPA(8:0/0:0) + Isotridecanoyl-CoA => Coenzyme A + PA(8:0/i-13:0); catalyst: 1-Acyl-sn-glycerol-3-phosphate acyltransferase epsilon

References:
PMID 16678169, PMID 21173190, PMID 22409430, PMID 18238778, PMID 16460752, PMID 24549054, PMID 7772607, PMID 14702039, PMID 17974005